AGORA2 Escherichia coli KTE124: Thiamine metabolism
Organism: Escherichia coli KTE124
15 reactions and 23 genes.

1. 4-amino-5-hydroxymethyl-2-methylpyrimidine synthetase (AHMMPS)
   5-amino-1-(5-phospho-D-ribosyl)imidazole + Water -> 4-Amino-5-hydroxymethyl-2-methylpyrimidine + glycolaldehyde + 0.5 O2 + hydrogenphosphate  (cytosol)
   Genes: WIM_RS02715

2. hydroxymethylpyrimidine kinase (ATP) (HMPK1), EC 2.7.1.49
   4-Amino-5-hydroxymethyl-2-methylpyrimidine + ATP -> 4-Amino-2-methyl-5-phosphomethylpyrimidine + ADP + proton  (cytosol)
   Genes: WIM_RS12190

3. phosphomethylpyrimidine kinase (PMPK), EC 2.7.4.7
   4-Amino-2-methyl-5-phosphomethylpyrimidine + ATP -> 2-Methyl-4-amino-5-hydroxymethylpyrimidine diphosphate + ADP  (cytosol)
   Genes: 1169381.3.2446_18.peg

4. thiamine-phosphate diphosphorylase (TMPPP), EC 2.5.1.3
   2-Methyl-4-amino-5-hydroxymethylpyrimidine diphosphate + 4-Methyl-5-(2-phosphoethyl)-thiazole + proton -> Diphosphate + Thiamin monophosphate  (cytosol)
   Genes: WIM_RS02720

5. Thiamin Phosphatase (THMP), EC 3.1.3.1, 3.1.3.100, 3.1.3.2
   Water + Thiamin monophosphate -> hydrogenphosphate + Thiamin  (cytosol)
   Genes: WP_001298457.1

6. thiamine kinase (TMK), EC 2.7.1.89
   ATP + Thiamin -> ADP + proton + Thiamin monophosphate  (cytosol)
   Genes: WP_001116601.1 or WIM_RS17990

7. thiamine-phosphate kinase (TMPK), EC 2.7.4.16
   ATP + Thiamin monophosphate -> ADP + Thiamine diphosphate  (cytosol)
   Genes: WP_000742109.1 or WIM_RS21105

8. Thiamine-phosphate diphosphorylase (TMPPP_1)
   2-Methyl-4-amino-5-hydroxymethylpyrimidine diphosphate + 4-Methyl-5-[2-(phosphonooxy)ethyl]-1,3-thiazole-2-carboxylate + 2 proton <-> Carbon dioxide + Diphosphate + Thiamin monophosphate  (cytosol)
   Genes: 1169381.3.4446_5.peg

9. thiaminase (TMN), EC 3.5.99.2
   Water + Thiamin -> 4-Amino-5-hydroxymethyl-2-methylpyrimidine + 4-Methyl-5-(2-hydroxyethyl)-thiazole + proton  (cytosol)
   Genes: WP_001237080.1 or WP_000766877.1 or WIM_RS20005

10. hydroxyethylthiazole kinase (HETZK), EC 2.7.1.50
   4-Methyl-5-(2-hydroxyethyl)-thiazole + ATP -> 4-Methyl-5-(2-phosphoethyl)-thiazole + ADP + proton  (cytosol)
   Genes: WP_001195613.1 or WIM_RS12185

11. 4-amino-2-methyl-5-phosphomethylpyrimidine synthetase (AMPMS2)
   5-amino-1-(5-phospho-D-ribosyl)imidazole + Water + Nicotinamide adenine dinucleotide -> 4-Amino-2-methyl-5-phosphomethylpyrimidine + 2 Formate + 3 proton + Nicotinamide adenine dinucleotide - reduced  (cytosol)

12. 4-amino-2-methyl-5-phosphomethylpyrimidine synthetase (AMPMS3)
   5-amino-1-(5-phospho-D-ribosyl)imidazole + S-Adenosyl-L-methionine -> 4-Amino-2-methyl-5-phosphomethylpyrimidine + carbon monoxide + 5-Deoxyadenosine + Formate + 2 proton + L-methionine  (cytosol)
   Genes: 1169381.3.4447_16.peg

13. tRNA uracil 4-sulfurtransferase (THII)
   Adenylyl-[ThiS protein] + S-sulfanylcysteine-[IscS protein] + Nicotinamide adenine dinucleotide phosphate - reduced <-> AMP + HS-[IscS protein] + Nicotinamide adenine dinucleotide phosphate + Thiocarboxy-[ThiS protein]  (cytosol)
   Genes: 1169381.3.556_15.peg

14. Thiazole synthase (DXYTST)
   1-deoxy-D-xylulose 5-phosphate + Iminoglycine + Thiocarboxy-[ThiS protein] <-> 2-[(2R,5Z)-2-Carboxy-4-methylthiazol-5(2H)-ylidene]ethyl phosphate + 2 Water + proton + [ThiS protein]  (cytosol)
   Genes: 1169381.3.4443.peg

15. thiazole phosphate synthesis (THZPSN)
   ATP + L-cysteine + 1-deoxy-D-xylulose 5-phosphate + L-tyrosine -> 4-Hydroxy-benzyl alcohol + 4-Methyl-5-(2-phosphoethyl)-thiazole + L-alanine + AMP + Carbon dioxide + Water + proton + Diphosphate  (cytosol)
   Genes: WIM_RS02735 and (WIM_RS02730 or WP_001166248.1) and WP_000144571.1 and unknown gene and WIM_RS02725 and unknown gene

Genes: WIM_RS02715, 1169381.3.4447_16.peg, 1169381.3.4443.peg, WP_001195613.1, WIM_RS12185, WIM_RS12190, 1169381.3.2446_18.peg, 1169381.3.556_15.peg, WP_001298457.1, WIM_RS02735, WIM_RS02730, WP_001166248.1, WP_000144571.1, WIM_RS02725, WP_001116601.1, WIM_RS17990, WP_001237080.1, WP_000766877.1, WIM_RS20005, WP_000742109.1, WIM_RS21105, WIM_RS02720, 1169381.3.4446_5.peg